KBase model GCF_000091565.1: genome-scale metabolic model of Erwinia amylovora CFBP1430

The model has 1377 reactions, 1171 metabolites and 877 genes. Metabolites by compartment: cytosol 1037, extracellular space 134.
The model file names no subsystems; reactions are grouped by the subsystem or pathway that their identifiers have in BiGG, VMH, KEGG or MetaCyc, so a group may be only a fragment of its pathway.

Subsystems (reactions, genes):
- Reactions with no subsystem: 218, 186
- Exchange and demand reactions: 137, 0
- Glycerophospholipid metabolism: 111, 16
- Transport: 86, 77
- Purine metabolism: 64, 46
- Pyrimidine metabolism: 59, 43
- Transport, Inner Membrane: 53, 78
- Arginine and proline metabolism: 31, 28
- Glycolysis / Gluconeogenesis: 23, 31
- Glycine, serine and threonine metabolism: 23, 24
- Cysteine and methionine metabolism: 22, 20
- Porphyrin and chlorophyll metabolism: 21, 14
- Fatty acid biosynthesis: 21, 16
- Phenylalanine, tyrosine and tryptophan biosynthesis: 20, 22
- Lipopolysaccharide biosynthesis: 18, 15
- Pentose phosphate pathway: 18, 19
- Fatty acid elongation: 17, 6
- Alanine, aspartate and glutamate metabolism: 17, 19
- Histidine metabolism: 16, 14
- Nicotinate and nicotinamide metabolism: 15, 11
- Ubiquinone and other terpenoid-quinone biosynthesis: 15, 12
- Folate biosynthesis: 13, 10
- Terpenoid backbone biosynthesis: 13, 9
- Starch and sucrose metabolism: 12, 10
- Vitamin B6 metabolism: 12, 9
- Pantothenate and CoA biosynthesis: 12, 10
- Inorganic Ion Transport and Metabolism: 12, 23
- Amino sugar and nucleotide sugar metabolism: 12, 11
- Alternate Carbon Metabolism: 11, 7
- Citrate cycle (TCA cycle): 11, 10
- Lipopolysaccharide Biosynthesis / Recycling: 10, 2
- Pyruvate metabolism: 9, 11
- Riboflavin metabolism: 9, 6
- Valine, leucine and isoleucine biosynthesis: 9, 7
- Lysine biosynthesis: 9, 6
- Oxidative Phosphorylation: 8, 14
- Thiamine metabolism: 8, 7
- Peptidoglycan biosynthesis: 7, 4
- Pentose and glucuronate interconversions: 7, 7
- Propanoate metabolism: 7, 5
- One carbon pool by folate: 7, 4
- Streptomycin biosynthesis: 7, 9
- Valine, leucine and isoleucine degradation: 7, 8
- Galactose metabolism: 7, 9
- Glutathione metabolism: 6, 13
- Cofactor and Prosthetic Group Biosynthesis: 6, 6
- Glyoxylate and dicarboxylate metabolism: 6, 8
- beta-Alanine metabolism: 5, 8
- Inositol phosphate metabolism: 5, 4
- Sulfur metabolism: 5, 7
- Lysine degradation: 4, 3
- Fatty Acid Degradation: 4, 6
- Fructose and mannose metabolism: 4, 4
- Methane metabolism: 3, 4
- Transport, extracellular: 3, 3
- Taurine and hypotaurine metabolism: 3, 4
- Transport, Vacuolar: 3, 2
- Phenylalanine metabolism: 3, 5
- Transport, Outer Membrane Porin: 3, 6
- Citric Acid Cycle: 3, 7
- D-Glutamine and D-glutamate metabolism: 3, 4
- Naphthalene degradation: 3, 1
- Biotin metabolism: 3, 4
- Glycerolipid metabolism: 3, 6
- Cysteine Metabolism: 2, 4
- glycerol-3-phosphate to cytochrome bo oxidase electron transfer: 2, 1
- Lipid A-core biosynthesis (E. coli K-12): 2, 4
- Carbon fixation in photosynthetic organisms: 2, 3
- Transport, periplasmatic: 2, 5
- Butanoate metabolism: 2, 3
- superpathway of chorismate metabolism: 2, 1
- adenosylcobalamin biosynthesis II (aerobic): 2, 1
- D-Alanine metabolism: 2, 1
- aerobic respiration I (cytochrome c): 2, 6
- long-chain fatty acid activation: 2, 2
- Valine, leucine, and isoleucine metabolism: 2, 2
- S-adenosyl-L-methionine cycle I: 1, 1
- superpathway of (Kdo)2-lipid A biosynthesis: 1, 2
- (aminomethyl)phosphonate degradation: 1, 1
- Polycyclic aromatic hydrocarbon degradation: 1, 1
- spermine and spermidine degradation I: 1, 1
- Purine and Pyrimidine Biosynthesis: 1, 2
- Cyanoamino acid metabolism: 1, 3
- glycerol degradation I: 1, 1
- Butirosin and neomycin biosynthesis: 1, 1
- Teichoic acid biosynthesis: 1, 1
- superpathway of phospholipid biosynthesis I (bacteria): 1, 3
- Peptidoglycan Metabolism: 1, 1
- Lipoic acid metabolism: 1, 1
- superoxide radicals degradation: 1, 1
- TCA cycle VII (acetate-producers): 1, 2
- glucose and glucose-1-phosphate degradation: 1, 1
- Nitrogen metabolism: 1, 3
- Dioxin degradation: 1, 1
- Oxidoreduction of electron transfer metabolites: 1, 13
- rubber biosynthesis: 1, 1
- Alanine and Aspartate Metabolism: 1, 2
- heterolactic fermentation: 1, 1
- ATP biosynthesis: 1, 6
- Carbohydrates and related molecules: 1, 2
- superpathway of methylglyoxal degradation: 1, 2
- ophiobolin F biosynthesis: 1, 1
- Synthesis and degradation of ketone bodies: 1, 1
- enterobacterial common antigen biosynthesis: 1, 1
- Quinone Biosynthesis: 1, 1
- L-methionine salvage from L-homocysteine: 1, 1
- pyruvate to cytochrome bo oxidase electron transfer: 1, 1
- Methionine and cysteine metabolism: 1, 2
- Carbon fixation pathways in prokaryotes: 1, 5
- superpathway of cytosolic glycolysis (plants), pyruvate dehydrogenase and TCA cycle: 1, 2
- Channel-type facilitator: 1, 2
- trehalose biosynthesis I: 1, 2
- Inositol Metabolism: 1, 1
- Nucleotide Metabolism: 1, 1
- Aminobenzoate degradation: 1, 1
- superpathway of histidine, purine, and pyrimidine biosynthesis: 1, 2
- Respiration: 1, 1
- sedoheptulose bisphosphate bypass: 1, 1
- pyruvate fermentation to ethanol II: 1, 1
- superpathway of purine nucleotides de novo biosynthesis II: 1, 1
- pentose phosphate pathway (oxidative branch) I: 1, 1
- Fatty acid activation: 1, 2
- Lipids: 1, 0
- L-leucine degradation I: 1, 0
- Fatty acid synthesis: 1, 0
- L-lysine biosynthesis I: 1, 0
- L-isoleucine degradation I: 1, 0

Biomass reaction GramNegativeBiomass auto biomass: 35.5403 H2O + 40.1102 ATP + 0.00309647 NAD + 0.00309647 NADP + 0.00309647 CoA + 0.00309647 FAD + 0.00309647 Pyridoxal phosphate + 0.00309647 S-Adenosyl-L-methionine + 0.219088 L-Glutamate + 0.00309647 Heme + 0.00309647 Mn2+ + 0.50987 Glycine + 0.00309647 Zn2+ + 0.427934 L-Alanine + 0.135407 GTP + 0.285438 L-Lysine + 0.200831 L-Aspartate + 0.00309647 GSH + 0.00309647 Sulfate + 0.246697 L-Arginine + 0.0841036 CTP + 0.219088 L-Glutamine + 0.179456 L-Serine + 0.00309647 TPP + 0.00309647 Cu2+ + 0.127801 L-Methionine + 0.0908319 UTP + 0.00309647 Ca2+ + 0.0472019 L-Tryptophan + 0.154519 L-Phenylalanine + 0.120677 L-Tyrosine + 0.0761465 L-Cysteine + 0.00309647 Tetrahydrofolate + 0.00309647 Cl- + 0.375389 L-Leucine + 0.0148666 dATP + 0.00309647 Putrescine + 0.0792636 L-Histidine + 0.184355 L-Proline + 0.200831 L-Asparagine + 0.00309647 Co2+ + 0.352233 L-Valine + 0.211073 L-Threonine + 0.00309647 Calomide + 0.00309647 10-Formyltetrahydrofolate + 0.00309647 K+ + 0.00309647 Riboflavin + 0.0171735 dGTP + 0.00309647 Mg + 0.00309647 Spermidine + 0.241799 L-Isoleucine + 0.00309647 5-Methyltetrahydrofolate + 0.0171735 dCTP + 0.0148666 TTP + 0.00309647 Siroheme + 0.0250106 Bactoprenyl diphosphate + 0.00309647 Fe2+ + 0.00309647 fe3 + 0.00309647 ACP + 0.00309647 2-Demethylmenaquinone 8 + 0.0250106 core oligosaccharide lipid A + 0.00309647 Menaquinone 8 + 0.010648 phosphatidylethanolamine dioctadecanoyl + 0.010648 Phosphatidylglycerol dioctadecanoyl + 0.00309647 Ubiquinone-8 + 0.0250106 Peptidoglycan polymer (n subunits) + 0.010648 Diisoheptadecanoylphosphatidylethanolamine + 0.010648 Dianteisoheptadecanoylphosphatidylethanolamine + 0.010648 Diisoheptadecanoylphosphatidylglycerol + 0.010648 Dianteisoheptadecanoylphosphatidylglycerol + 0.010648 Stearoylcardiolipin (B. subtilis) + 0.010648 Isoheptadecanoylcardiolipin (B. subtilis) + 0.010648 Anteisoheptadecanoylcardiolipin (B. subtilis) + Protein biosynthesis + DNA replication + RNA transcription => 40 ADP + 39.9969 Phosphate + 0.484598 PPi + 40 H+ + 0.00309647 Dimethylbenzimidazole + 0.00309647 Cobinamide + Biomass + 0.00309647 apo-ACP + 0.0250106 Peptidoglycan polymer (n-1 subunits)